One subsystem of NL_bin_18_pep (JianfengLiu1/Biohydrogen_GEMs_iMeta), a genome-scale metabolic model of an organism or community that the file does not name: 3 reactions.
The model file names no subsystems; reactions are grouped by the subsystem or pathway that their identifiers have in BiGG, VMH, KEGG or MetaCyc, so a group may be only a fragment of its pathway.

1. 2-methylpropanoyl-CoA enzyme N6-dihydrolipoyllysine
   Dihydrolipoamide + Isobutyryl-CoA <=> S-(2-Methylpropanoyl)-dihydrolipoamide + CoA + H+  (cytosol)

2. BKDA2
   3-Methyl-2-oxobutanoate + Lipoamide => S-(2-Methylpropanoyl)-dihydrolipoamide + CO2  (cytosol)

3. Glycerate kinase
   ATP + (R)-Glycerate => 3-Phospho-D-glycerate + ADP + H+  (cytosol)

Subsystem: Lipid Metabolism